Cardiolipin Biosynthesis CL(15:0/i-18:0/i-18:0/i-22:0) (SMP0279756)

Organism: Mus musculus
Category: Metabolite Pathway / Metabolic

Description
Cardiolipin (CL) is an important component of the inner mitochondrial membrane where it constitutes about 20% of the total lipid composition. It is essential for the optimal function of numerous enzymes that are involved in mitochondrial energy metabolism (Wikipedia). Cardiolipin biosynthesis occurs mainly in the mitochondria, but there also exists an alternative synthesis route for CDP-diacylglycerol that takes place in the endoplasmic reticulum. This second route may supplement this pathway. All membrane-localized enzymes are coloured dark green in the image. First, dihydroxyacetone phosphate (or glycerone phosphate) from glycolysis is used by the cytosolic enzyme glycerol-3-phosphate dehydrogenase [NAD(+)] to synthesize sn-glycerol 3-phosphate. Second, the mitochondrial outer membrane enzyme glycerol-3-phosphate acyltransferase esterifies an acyl-group to the sn-1 position of sn-glycerol 3-phosphate to form 1-acyl-sn-glycerol 3-phosphate (lysophosphatidic acid or LPA). Third, the enzyme 1-acyl-sn-glycerol-3-phosphate acyltransferase converts LPA into phosphatidic acid (PA or 1,2-diacyl-sn-glycerol 3-phosphate) by esterifying an acyl-group to the sn-2 position of the glycerol backbone. PA is then transferred to the inner mitochondrial membrane to continue cardiolipin synthesis. Fourth, magnesium-dependent phosphatidate cytidylyltransferase catalyzes the conversion of PA into CDP-diacylglycerol. Fifth, CDP-diacylglycerol--glycerol-3-phosphate 3-phosphatidyltransferase synthesizes phosphatidylglycerophosphate (PGP). Sixth, phosphatidylglycerophosphatase and protein-tyrosine phosphatase dephosphorylates PGP to form phosphatidylglycerol (PG). Last, cardiolipin synthase catalyzes the synthesis of cardiolipin by transferring a phosphatidyl group from a second CDP-diacylglycerol to PG. It requires a divalent metal cation cofactor.

References
PMID 3027100, PMID 3755721, PMID 3015943, PMID 1721057, PMID 16682971, PMID 16141072